Citric acid cycle in Staphylococcus epidermidis NIHLM001
Subsystem of AGORA2 Staphylococcus epidermidis NIHLM001, a genome-scale metabolic model of Staphylococcus epidermidis NIHLM001, version 2.01. It holds 22 reactions and 29 genes.

1. aconitase (half-reaction A, Citrate hydro-lyase), EC 4.2.1.3
   Citrate <=> cis-Aconitate + Water  (cytosol)
   Genes: unknown gene and (WP_002476702.1 or HMPREF9975_RS03585)
   MetaNetX MNXR443

2. aconitase (half-reaction B, Isocitrate hydro-lyase), EC 4.2.1.3
   cis-Aconitate + Water <=> Isocitrate  (cytosol)
   Genes: unknown gene and (HMPREF9975_RS03585 or WP_002476702.1)
   MetaNetX MNXR30609

3. Isocitrate Dehydrogenase (NADP), EC 1.1.1.42
   Isocitrate + Nicotinamide adenine dinucleotide phosphate => 2-Oxoglutarate + Carbon dioxide + Nicotinamide adenine dinucleotide phosphate - reduced  (cytosol)
   Genes: 979219.3.1429_7.peg

4. 2-oxoglutarate synthase (rev), EC 1.2.7.3
   Carbon dioxide + Reduced ferredoxin + Succinyl-CoA <=> 2-Oxoglutarate + Coenzyme A + Oxidized ferredoxin + proton  (cytosol)
   Genes: 979219.3.1863_14.peg
   MetaNetX MNXR84838

5. 2-oxoglutarate dehydrogenase, EC 1.2.4.2
   2-Oxoglutarate + proton + Thiamine diphosphate => 3-Carboxy-1-hydroxypropyl-ThPP + Carbon dioxide  (cytosol)
   Genes: 979219.3.847_12.peg or 979219.3.848_11.peg
   MetaNetX MNXR70375

6. 3-Carboxy-1-hydroxypropyl-ThPP:lipoamide, EC 1.2.4.2
   3-Carboxy-1-hydroxypropyl-ThPP + lipoamide <=> S-Succinyldihydrolipoamide + Thiamine diphosphate  (cytosol)
   Genes: 979219.3.847_12.peg or 979219.3.848_11.peg
   MetaNetX MNXR79613

7. Oxaloacetate synthase, reversible, EC 2.3.3.1, 2.3.3.3, 4.1.3.7
   Citrate + Coenzyme A + proton <=> Acetyl-CoA + Water + Oxaloacetate  (cytosol)
   Genes: 979219.3.1430.peg
   MetaNetX MNXR1298

8. Malate Dehydrogenase, EC 1.1.1.299, 1.1.1.37
   L-malate + Nicotinamide adenine dinucleotide <=> proton + Nicotinamide adenine dinucleotide - reduced + Oxaloacetate  (cytosol)
   Genes: 979219.3.106_38.peg
   Rhea 21435; KEGG R00342; MetaNetX MNXR101439

9. ITP oxaloacetate carboxy lyase adding ITP phosphoenolpyruvate forming, irreversible
   ITP(3-) + Oxaloacetate => Carbon dioxide + IDP(3-) + Phosphoenolpyruvate  (cytosol)
   Genes: HMPREF9975_RS06900 or WP_002503420.1

10. phosphoenolpyruvate carboxykinase, EC 4.1.1.49
   ATP + Oxaloacetate => ADP + Carbon dioxide + Phosphoenolpyruvate  (cytosol)
   Genes: 979219.3.2115_20.peg

11. succinate dehyrdogenase, EC 1.3.99.1
   Flavin adenine dinucleotide reduced + Ubiquinone-8 <=> Flavin adenine dinucleotide oxidized + Ubiquinol-8  (cytosol)
   Genes: ((sdhA [WP_001830193.1] or HMPREF9975_RS11445) and HMPREF9975_RS11450) or HMPREF9975_RS11440
   MetaNetX MNXR84240

12. fumarate reductase, EC 1.3.99.1
   Fumarate + Ubiquinol-8 => Ubiquinone-8 + Succinate  (cytosol)

13. succinate dehydrogenase
   Flavin adenine dinucleotide oxidized + Succinate => Flavin adenine dinucleotide reduced + Fumarate  (cytosol)
   Genes: (HMPREF9975_RS11445 or sdhA [WP_001830193.1]) and HMPREF9975_RS11450 and HMPREF9975_RS11440

14. Fumarase, EC 4.2.1.2
   Fumarate + Water <=> L-malate  (cytosol)
   Genes: 979219.3.2080_36.peg
   Rhea 12463; KEGG R01082; MetaNetX MNXR99705

15. (S)-Malate:FAD oxidoreductase, irreversible
   Flavin adenine dinucleotide oxidized + L-malate => Flavin adenine dinucleotide reduced + Oxaloacetate  (cytosol)
   Genes: HMPREF9975_RS01835 or mqo [WP_001831551.1] or HMPREF9975_RS06075 or lqo [WP_001829441.1] or HMPREF9975_RS09330 or HMPREF9975_RS02700

16. Malate dehydrogenase (ubiquinone 8 as acceptor), EC 1.1.5.4
   L-malate + Ubiquinone-8 => Oxaloacetate + Ubiquinol-8  (cytosol)
   Genes: 979219.3.576_40.peg
   MetaNetX MNXR69427

17. Malate dehydrogenase (menaquinone 8 as acceptor), EC 1.1.5.4
   L-malate + Menaquinone 8 => Menaquinol 8 + Oxaloacetate  (cytosol)
   Genes: 979219.3.576_40.peg
   MetaNetX MNXR26688

18. malic enzyme (NAD), EC 1.1.1.38
   L-malate + Nicotinamide adenine dinucleotide => Carbon dioxide + Nicotinamide adenine dinucleotide - reduced + Pyruvate  (cytosol)
   Genes: HMPREF9975_RS00775
   MetaNetX MNXR3470

19. succinate dehydrogenase (irreversible), EC 1.3.5.2
   Ubiquinone-8 + Succinate => Fumarate + Ubiquinol-8  (cytosol)
   Genes: 979219.3.163_28.peg or 979219.3.164_27.peg or 979219.3.165_32.peg
   MetaNetX MNXR69008

20. succinate dehydrogenase (irreversible) (menaquinone8)
   Menaquinone 8 + Succinate => Fumarate + Menaquinol 8  (cytosol)
   Genes: 979219.3.163_28.peg or 979219.3.164_27.peg or 979219.3.165_32.peg

21. succinyl-CoA synthetase (ADP-forming), EC 6.2.1.5
   ATP + Coenzyme A + Succinate <=> ADP + hydrogenphosphate + Succinyl-CoA  (cytosol)
   Genes: 979219.3.1055_20.peg or 979219.3.1056_21.peg
   MetaNetX MNXR4958

22. succinyl-CoA:enzyme N6-(dihydrolipoyl)lysine S-succinyltransferase, irreversible
   dihydrolipoamide + Succinyl-CoA => S-Succinyldihydrolipoamide + Coenzyme A  (cytosol)
   Genes: 979219.3.847_12.peg or 979219.3.848_11.peg

Genes: 979219.3.847_12.peg, 979219.3.848_11.peg, WP_002476702.1, HMPREF9975_RS03585, 979219.3.2080_36.peg, 979219.3.1429_7.peg, HMPREF9975_RS01835, mqo, HMPREF9975_RS06075, lqo, HMPREF9975_RS09330, HMPREF9975_RS02700, 979219.3.106_38.peg, 979219.3.576_40.peg, HMPREF9975_RS00775, HMPREF9975_RS06900, WP_002503420.1, 979219.3.1430.peg, 979219.3.1863_14.peg, 979219.3.2115_20.peg, HMPREF9975_RS11445, sdhA, HMPREF9975_RS11450, HMPREF9975_RS11440, 979219.3.163_28.peg, 979219.3.164_27.peg, 979219.3.165_32.peg, 979219.3.1055_20.peg, 979219.3.1056_21.peg